Limonene and pinene degradation in Thiomonas intermedia (strain K12)
Subsystem of Path2Models BMID000000141524, a genome-scale metabolic model of Thiomonas intermedia (strain K12). It holds 2 reactions and 1 gene.
The model assigns no subsystems; reactions are grouped by the KEGG pathway of their KEGG reaction, so a group may be only a fragment of its pathway. Arrows are two-way because the pipeline did not curate directions.

reaction | equation | compartment | EC | gene rule | PMID
MNXR4971_i: trans-2-Methyl-5-isopropylhexa-2,5-dienoyl-CoA hydro-lyase | 3-Hydroxy-2,6-dimethyl-5-methylene-heptanoyl-CoA ⇌ trans-2-Methyl-5-isopropylhexa-2,5-dienoyl-CoA + H2O | intracellular | 4.2.1.17 | Tint_0302 | -
MNXR1023_i: cis-2-Methyl-5-isopropylhexa-2,5-dienoyl-CoA hydro-lyase | 3-Hydroxy-2,6-dimethyl-5-methylene-heptanoyl-CoA ⇌ cis-2-Methyl-5-isopropylhexa-2,5-dienoyl-CoA + H2O | intracellular | 4.2.1.17 | Tint_0302 | -